EMBL GEMs Varibaculum cambriense DSM 15806: Murein Biosynthesis
Organism: Varibaculum cambriense DSM 15806
4 reactions and 4 genes.
The model file names no subsystems; reactions are grouped by the subsystem or pathway that their identifiers have in BiGG, VMH, KEGG or MetaCyc, so a group may be only a fragment of its pathway.

- H2O + Two linked disacharide tetrapeptide murein units (uncrosslinked, middle of chain) -> D-Alanine + Two linked disacharide tetrapeptide and tripeptide murein units (uncrosslinked, middle of chain) in the periplasm. Murein L,D-carboxypeptidase (murein4p4p) (periplasm) (EC 3.4.17.13), no gene assigned.
- 2 Undecaprenyl-diphospho-N-acetylmuramoyl-(N-acetylglucosamine)-L-ala-D-glu-meso-2,6-diaminopimeloyl-D-ala-D-ala [cytosol] -> 2 H+ [cytosol] + 2 Undecaprenyl diphosphate [cytosol] + Two linked disacharide pentapeptide murein units (uncrosslinked, middle of chain) [periplasm]. Murein polymerizing transglycosylase, encoded by F605_RS09665 or F605_RS0106510.
- Two linked disacharide pentapeptide murein units (uncrosslinked, middle of chain) -> D-Alanine + Two disacharide linked murein units, pentapeptide crosslinked tetrapeptide (A2pm->D-ala) (middle of chain) in the periplasm. Murein crosslinking transpeptidase 1A:(A2pm->D-ala) (periplasm), encoded by F605_RS0104335.
- H2O + Two disacharide linked murein units, pentapeptide crosslinked tetrapeptide (A2pm->D-ala) (middle of chain) -> D-Alanine + Two disacharide linked murein units, tetrapeptide corsslinked tetrapeptide (A2pm->D-ala) (middle of chain) in the periplasm. Murein D,D-carboxypeptidase (murein5px4p) (periplasm) (EC 3.4.16.4), encoded by dacB.

Genes: F605_RS0104335, dacB, F605_RS09665, F605_RS0106510